Tropane, piperidine and pyridine alkaloid biosynthesis in Thermaerobacter marianensis (strain ATCC 700841 / DSM 12885 / JCM 10246 / 7p75a)
Subsystem of Path2Models BMID000000140967, a genome-scale metabolic model of Thermaerobacter marianensis (strain ATCC 700841 / DSM 12885 / JCM 10246 / 7p75a). It holds 4 reactions and 3 genes.
The model assigns no subsystems; reactions are grouped by the KEGG pathway of their KEGG reaction, so a group may be only a fragment of its pathway. Arrows are two-way because the pipeline did not curate directions.

1. L-Phenylalanine:2-oxoglutarate aminotransferase, EC 2.6.1.1, 2.6.1.24, 2.6.1.42, 2.6.1.5, 2.6.1.57, 2.6.1.58, 2.6.1.60, 2.6.1.7, 2.6.1.9
   2-oxoglutarate + L-phenylalanine ⇌ keto-phenylpyruvate + L-glutamate  (intracellular)
   Genes: Tmar_0353 or MetaCyc_GHKT_380_MONOMER

2. L-phenylalanine:pyruvate aminotransferase, EC 2.6.1.58
   pyruvate + L-phenylalanine ⇌ keto-phenylpyruvate + L-alanine zwitterion  (intracellular)
   Genes: Tmar_0353

3. L-Lysine:NAD+ 6-oxidoreductase (deaminating), EC 1.4.1.18
   H2O + L-lysinium(1+) + NAD(+) ⇌ H(+) + NADH(2-) + NH4(+) + allysine zwitterion  (intracellular)
   Genes: MetaCyc_GHKT_2183_MONOMER

4. (S)-2-Amino-6-oxohexanoate hydro-lyase (spontaneous), EC 1.4.1.18
   H(+) + H2O + L-1-piperideine-6-carboxylate ⇌ allysine zwitterion  (intracellular)